One subsystem of iPfu, Genome-scale metabolic model of Pyrococcus furiosus Strain DSM 3638 (zhanglab/GEM-iPfu), a genome-scale metabolic model of an organism or community that the file does not name: 3 reactions and 1 gene.

- H2O + 2,5-Diamino-6-(5-phospho-D-ribosylamino)pyrimidin-4(3H)-one <=> Ammonia + 5-Amino-6-(5'-phosphoribosylamino)uracil in the cytosol. 2,5-Diamino-6-hydroxy-4-(5-phosphoribosylamino)-pyrimidine 2-aminohydrolase (EC 3.5.4.26), encoded by PF0062.
- NADPH + Proton (H+) + 5-Amino-6-(5'-phosphoribosylamino)uracil <=> NADP + 5-Amino-6-(5'-phospho-D-ribitylamino)uracil in the cytosol. 5-amino-6-(5-phosphoribitylamino)uracil:NADP+ 1-oxidoreductase (EC 1.1.1.193), encoded by PF0062.
- H2O + 5-Amino-6-(5'-phospho-D-ribitylamino)uracil <=> Phosphate + 5-Amino-6-(1-D-ribitylamino)uracil in the cytosol. 5-amino-6-(5-phospho-D-ribitylamino)uracil phosphohydrolase (EC 3.1.3.104), no gene assigned. "fill gap of biosynthesis of FAD"

Subsystem: "Riboflavin metabolism"